# De Novo Triacylglycerol Biosynthesis TG(20:1(11Z)/20:0/22:5(7Z,10Z,13Z,16Z,19Z)) (SMP0155332)

Organism: Bos taurus
Category: Metabolite Pathway / Metabolic
Propagated by homology from SMP0022644

## Description
A triglyceride (TG, triacylglycerol, TAG, or triacylglyceride) is an ester derived from glycerol and three fatty acids. Triglycerides are the main constituents of body fat in humans and other animals, as well as vegetable fat. They are also present in the blood to enable the bidirectional transference of adipose fat and blood glucose from the liver, and are a major component of human skin oils. (Wikipedia) De novo biosynthesis of triglycerides is also known as the phosphatidic acid pathway, and it is mainly associated with the liver and adipose tissue. All membrane-localized enzymes are coloured dark green in the image. First, dihydroxyacetone phosphate (or glycerone phosphate) from glycolysis is used by the cytosolic enzyme glycerol-3-phosphate dehydrogenase [NAD(+)] to synthesize sn-glycerol 3-phosphate. Second, the mitochondrial outer membrane enzyme glycerol-3-phosphate acyltransferase esterifies an acyl-group to the sn-1 position of sn-glycerol 3-phosphate to form 1-acyl-sn-glycerol 3-phosphate (lysophosphatidic acid or LPA). The next three steps are localized to the endoplasmic reticulum membrane. The enzyme 1-acyl-sn-glycerol-3-phosphate acyltransferase converts LPA into phosphatidic acid (1,2-diacyl-sn-glycerol 3-phosphate) by esterifying an acyl-group to the sn-2 position of the glycerol backbone. Next, magnesium-dependent phosphatidate phosphatase catalyzes the conversion of phosphatidic acid into diacylglycerol. Last, the enzyme diacylglycerol O-acyltransferase synthesizes triacylglycerol from diacylglycerol and a fatty acyl-CoA.

## Reactions among these elements
1. Dihydroxyacetone phosphate + NADH => Glycerol 3-phosphate + NAD; catalysed by Glycerol-3-phosphate dehydrogenase [NAD(+)], cytoplasmic (GPD1)
2. Gondoyl-CoA + Glycerol 3-phosphate => Coenzyme A + LysoPA(20:1(11Z)/0:0); catalysed by Glycerol-3-phosphate acyltransferase (GNPAT)
3. LysoPA(20:1(11Z)/0:0) + Eicosanoyl-CoA => Coenzyme A + PA(20:1(11Z)/20:0); catalysed by 1-Acyl-sn-glycerol-3-phosphate acyltransferase
4. PA(20:1(11Z)/20:0) + Water => DG(20:1(11Z)/20:0/0:0) + Phosphate; catalysed by Phosphatidate phosphatase
5. DG(20:1(11Z)/20:0/0:0) + Clupanodonoyl-CoA => TG(20:1(11Z)/20:0/22:5(7Z,10Z,13Z,16Z,19Z)) + Coenzyme A; catalysed by Diacylglycerol O-acyltransferase

## Proteins
Glycerol-3-phosphate dehydrogenase [NAD(+)], cytoplasmic (GPD1, Q5EA88)

## Metabolites
Clupanodonoyl-CoA; Coenzyme A; DG(20:1(11Z)/20:0/0:0); Dihydroxyacetone phosphate; Eicosanoyl-CoA; Glycerol 3-phosphate; Gondoyl-CoA; Hydrogen Ion; LysoPA(20:1(11Z)/0:0); NAD; NADH; PA(20:1(11Z)/20:0); Phosphate; TG(20:1(11Z)/20:0/22:5(7Z,10Z,13Z,16Z,19Z)); Water

## References
PMID 16305752, PMID 16276094, PMID 11860120, PMID 19393038, PMID 11827942, PMID 12077321